L-ornithine biosynthesis II in Enterococcus faecalis
Subsystem of KB1 (AGStecher/OMM12-Resource), a genome-scale metabolic model of Enterococcus faecalis. It holds 3 reactions and 2 genes.

1. ATP:L-glutamate 5-phosphotransferase, EC 2.7.2.11
   ATP + L-Glutamate <=> ADP + L-Glutamyl 5-phosphate  (cytosol)
   Genes: QQR10860_1
   KEGG R00239; MetaNetX MNXR100277

2. L-glutamate-5-semialdehyde:NADP+ 5-oxidoreductase (phosphorylating), EC 1.2.1.41
   H+ + NADPH + L-Glutamyl 5-phosphate => Phosphate + NADP + L-Glutamate5-semialdehyde  (cytosol)
   Genes: QQR10859_1
   KEGG R03313; MetaNetX MNXR99896

3. (S)-4-Amino-5-oxopentanoate:NADP+ 5-oxidoreductase, EC 1.2.1.41
   NADPH + L-Glutamyl 1-phosphate => Phosphate + NADP + L-Glutamate1-semialdehyde  (cytosol)
   Genes: QQR10859_1

Genes: QQR10860_1, QQR10859_1